I48 (AGStecher/OMM12-Resource): Entner-Doudoroff pathway II (non-phosphorylative)
Organism: Bacteroides caecimuris
13 reactions and 5 genes.

reaction | equation | compartment | EC | gene rule | PMID
rxn02936_c0: 3-Phospho-D-erythronate hydro-lyase | 3-Phospho-D-erythronate ⇌ H2O + Phosphoenol-4-deoxy-3-tetrulosonate | cytosol | 4.2.1.11 | QQR18251_1 | -
rxn08647_c0: ATP:(R)-glycerate 2-phosphotransferase | ATP + Glycerate → H+ + ADP + 2-Phospho-D-glycerate | cytosol | 2.7.1.165 | QQR16073_1 | -
rxn00459_c0: 2-phospho-D-glycerate hydro-lyase (phosphoenolpyruvate-forming) | 2-Phospho-D-glycerate ⇌ H2O + Phosphoenolpyruvate | cytosol | 4.2.1.11 | QQR18251_1 | -
rxn00148_c0: ATP:pyruvate 2-O-phosphotransferase | H+ + ADP + Phosphoenolpyruvate → Pyruvate + ATP | cytosol | 2.7.1.40 | QQR15969_1 | -
rxn05938_c0: pyruvate ferredoxin oxidoreductase | CO2 + H+ + Acetyl-CoA + 2 Reducedferredoxin ⇌ Pyruvate + CoA + 2 Oxidizedferredoxin | cytosol | 1.2.7.1 | - | -
rxn05940_c0: 2-oxobutanoate:ferredoxin 2-oxidoreductase (CoA-propionylating) | CoA + 2-Oxobutyrate + 2 Oxidizedferredoxin → CO2 + H+ + Propionyl-CoA + 2 Reducedferredoxin | cytosol | 1.2.7.7 | QQR17875_1 and QQR17878_1 | -
rxn00304_c0: GTP:pyruvate 2-O-phosphotransferase | H+ + Phosphoenolpyruvate + GDP → Pyruvate + GTP | cytosol | 2.7.1.40 | QQR15969_1 | -
rxn00411_c0: CTP:pyruvate 2-O-phosphotransferase | H+ + Phosphoenolpyruvate + CDP → Pyruvate + CTP | cytosol | 2.7.1.40 | QQR15969_1 | -
rxn00460_c0: UTP:pyruvate 2-O-phosphotransferase | H+ + UDP + Phosphoenolpyruvate → Pyruvate + UTP | cytosol | 2.7.1.40 | QQR15969_1 | -
rxn00517_c0: ITP:pyruvate 2-O-phosphotransferase | H+ + Phosphoenolpyruvate + IDP → Pyruvate + ITP | cytosol | 2.7.1.40 | QQR15969_1 | -
rxn00840_c0: dATP:pyruvate 2-O-phosphotransferase | H+ + Phosphoenolpyruvate + dADP → Pyruvate + dATP | cytosol | 2.7.1.40 | QQR15969_1 | -
rxn01354_c0: dGTP:pyruvate 2-O-phosphotransferase | H+ + Phosphoenolpyruvate + dGDP → Pyruvate + dGTP | cytosol | 2.7.1.40 | QQR15969_1 | -
rxn01667_c0: NTP:pyruvate O2-phosphotransferase | H+ + Phosphoenolpyruvate + NDP → Pyruvate + NTP | cytosol | 2.7.1.40 | QQR15969_1 | -